A KEGG organism pathway
Organism: Lysinibacillus sp. SGAir0095 (Prokaryotes > Bacteria > Bacilli > Lysinibacillus)
Genes are placed on KEGG's reference pathway by orthology. The organism may not use every step.

Reactions
* UDP-alpha-D-galactose <=> UDP-glucose. UDP-glucose <=> UDP-alpha-D-galactose (R00291, EC 5.1.3.2). Catalysed by UDP-glucose 4-epimerase: galE (C1N55_06730), C1N55_20165, C1N55_20190.
* D-Tagatose 6-phosphate <=> D-Tagatose 1,6-bisphosphate. D-Tagatose 6-phosphate + ATP <=> D-Tagatose 1,6-bisphosphate + ADP (R03236, EC 2.7.1.11). Catalysed by 6-phosphofructokinase 1: pfkA (C1N55_14095).
* D-Tagatose 6-phosphate <=> D-Tagatose 1,6-bisphosphate. CTP + D-Tagatose 6-phosphate <=> CDP + D-Tagatose 1,6-bisphosphate (R03237, EC 2.7.1.11). Catalysed by 6-phosphofructokinase 1: pfkA.
* D-Tagatose 6-phosphate <=> D-Tagatose 1,6-bisphosphate. UTP + D-Tagatose 6-phosphate <=> UDP + D-Tagatose 1,6-bisphosphate (R03238, EC 2.7.1.11). Catalysed by 6-phosphofructokinase 1: pfkA.
* D-Tagatose 6-phosphate <=> D-Tagatose 1,6-bisphosphate. ITP + D-Tagatose 6-phosphate <=> IDP + D-Tagatose 1,6-bisphosphate (R03239, EC 2.7.1.11). Catalysed by 6-phosphofructokinase 1: pfkA.
* D-Glucose 1-phosphate <=> UDP-glucose. UTP + D-Glucose 1-phosphate <=> Diphosphate + UDP-glucose (R00289, EC 2.7.7.9). Catalysed by UTP--glucose-1-phosphate uridylyltransferase: galU (C1N55_06690).
* D-Glucose 1-phosphate <=> alpha-D-Glucose 6-phosphate (R00959, EC 5.4.2.2). Catalysed by phosphoglucomutase: C1N55_06765.

The pathway described above: Galactose metabolism - Lysinibacillus sp. SGAir0095
KEGG pathway lyg00052
Class: Metabolism > Carbohydrate metabolism
